3-methylbutanol biosynthesis (engineered) in an organism or community that the file does not name
Subsystem of DF (cumbof/muODE), a genome-scale metabolic model of an organism or community that the file does not name. It holds 28 reactions and 9 genes.

1. Ethanol:NAD+ oxidoreductase (rxn00543_c0), EC 1.1.1.1
   NAD + Ethanol ⇌ H+ + NADH + Acetaldehyde  (cytosol)
   Genes: CP102279_1_1217 or CP102279_1_1514 or CP102279_1_366

2. (2R,3S)-3-methylmalate:NAD+ oxidoreductase (rxn00735_c0), EC 1.1.1.85
   NAD + D-erythro-3-Methylmalate → CO2 + NADH + 2-Oxobutyrate  (cytosol)
   Genes: CP102279_1_1709

3. Glycerol:NAD+ oxidoreductase (rxn00763_c0), EC 1.1.1.1
   NAD + Glycerol ⇌ H+ + NADH + D-Glyceraldehyde  (cytosol)
   Genes: CP102279_1_1217 or CP102279_1_1285 or CP102279_1_1514 or CP102279_1_366 or CP102279_1_879

4. acetyl-CoA:3-methyl-2-oxobutanoate C-acetyltransferase (thioester-hydrolysing, carboxymethyl-forming) (rxn00902_c0), EC 2.3.3.13
   H2O + Acetyl-CoA + 3-Methyl-2-oxobutanoate → H+ + CoA + 2-Isopropylmalate  (cytosol)
   Genes: CP102279_1_1373

5. 2-Isopropylmalate hydro-lyase (rxn02789_c0), EC 4.2.1.33
   2-Isopropylmalate ⇌ H2O + 2-Isopropylmaleate  (cytosol)
   Genes: CP102279_1_2070 and CP102279_1_2071

6. 3-Isopropylmalate hydro-lyase (rxn02811_c0), EC 4.2.1.33
   3-Isopropylmalate ⇌ H2O + 2-Isopropylmaleate  (cytosol)
   Genes: CP102279_1_2070 and CP102279_1_2071

7. 3-isopropylmalate dehydratase (rxn12193_c0), EC 4.2.1.33
   2-Isopropylmalate ⇌ 3-Isopropylmalate  (cytosol)
   Genes: CP102279_1_2070 and CP102279_1_2071

8. 3-Isopropylmalate:NAD+ oxidoreductase (rxn03062_c0), EC 1.1.1.85
   NAD + 3-Isopropylmalate ⇌ H+ + NADH + 2-isopropyl-3-oxosuccinate  (cytosol)
   Genes: CP102279_1_1709

9. 2-Oxo-4-methyl-3-carboxypentanoate decarboxylation (rxn01208_c0), EC 1.1.1.85
   H+ + 2-isopropyl-3-oxosuccinate → CO2 + 4MOP  (cytosol)

10. 4-Methyl-2-oxopentanoate decarboxylase (rxn13209_c0), EC 4.1.1.72
   H+ + 4MOP → CO2 + 3-Methylbutanal  (cytosol)

11. 3-Methylbutanol:NAD(P) oxidoreductase (rxn03955_c0), EC 1.1.1.1
   NAD + Isoamyl alcohol ⇌ H+ + NADH + 3-Methylbutanal  (cytosol)
   Genes: CP102279_1_1217 or CP102279_1_1514 or CP102279_1_366

12. 3-isopropylmalate dehydrogenase (rxn11245_c0), EC 1.1.1.85
   NAD + 3-Isopropylmalate → CO2 + NADH + 4MOP  (cytosol)
   Genes: CP102279_1_1709

13. Retinol:NAD+ oxidoreductase (rxn01530_c0), EC 1.1.1.1
   NAD + Retinol ⇌ H+ + NADH + Retinal  (cytosol)
   Genes: CP102279_1_1217 or CP102279_1_1514 or CP102279_1_366

14. (R)-Mevalonate:NAD+ oxidoreductase (rxn01608_c0), EC 1.1.1.1
   NADH + Mevaldate → NAD + Mevalonic acid  (cytosol)
   Genes: CP102279_1_1217 or CP102279_1_1514 or CP102279_1_366

15. Propane-1,3-diol:NAD+ 1-oxidoreductase (rxn01710_c0), EC 1.1.1.1
   H+ + NADH + Propanal ⇌ NAD + Optal  (cytosol)
   Genes: CP102279_1_1217 or CP102279_1_1514 or CP102279_1_366

16. Phenylethylalcohol:NAD+ oxidoreductase (rxn01902_c0), EC 1.1.1.1
   NAD + 2-phenylethanol ⇌ H+ + NADH + alpha-Tolualdehyde  (cytosol)
   Genes: CP102279_1_1217 or CP102279_1_1514 or CP102279_1_366

17. (3S)-3-Methyl-2-oxopentanoate carboxy-lyase (rxn02748_c0), EC 4.1.1.72
   H+ + 3MOP → CO2 + 2-Methylbutanal  (cytosol)

18. 4-Hydroxyphenylethanol:NAD+ oxidoreductase (rxn02996_c0), EC 1.1.1.1
   NAD + Tyrosol ⇌ H+ + NADH + 4-Hydroxyphenylacetaldehyde  (cytosol)
   Genes: CP102279_1_1217 or CP102279_1_1514 or CP102279_1_366

19. rxn03282 (rxn03282_c0), EC 1.1.1.1
   NAD + 5beta-Cholestane-3alpha,7alpha,26-triol ⇌ H+ + NADH + 3alpha,7alpha-Dihydroxy-5beta-cholestan-26-al  (cytosol)
   Genes: CP102279_1_1217 or CP102279_1_1514 or CP102279_1_366

20. 3,4-Dihydroxyphenylethyleneglycol:NAD+ oxidoreductase (rxn03333_c0), EC 1.1.1.1
   NAD + 3,4-Dihydroxyphenylethyleneglycol ⇌ H+ + NADH + 3,4-Dihydroxymandelaldehyde  (cytosol)
   Genes: CP102279_1_1217 or CP102279_1_1514 or CP102279_1_366

21. 1-hydroxymethylnaphthalene:NAD+ oxidoreductase (rxn04726_c0), EC 1.1.1.1
   NAD + 1-Naphthalenemethanol ⇌ H+ + NADH + 1-Naphthaldehyde  (cytosol)
   Genes: CP102279_1_1217 or CP102279_1_1514 or CP102279_1_366

22. (2-naphthyl)methanol:NAD+ oxidoreductase (rxn04736_c0), EC 1.1.1.1
   NAD + (2-Naphthyl)methanol ⇌ H+ + NADH + 2-Naphthaldehyde  (cytosol)
   Genes: CP102279_1_1217 or CP102279_1_1514 or CP102279_1_366

23. Trichloroethanol:NAD+ oxidoreductase (rxn04908_c0), EC 1.1.1.1
   H+ + NADH + Chloral hydrate → H2O + NAD + Trichloroethanol  (cytosol)
   Genes: CP102279_1_1217 or CP102279_1_1514 or CP102279_1_366

24. alcophosphamide:NAD+ oxidoreductase (rxn11809_c0), EC 1.1.1.1
   H+ + NADH + Aldophosphamide ⇌ NAD + Alcophosphamide  (cytosol)
   Genes: CP102279_1_1217 or CP102279_1_1514 or CP102279_1_366

25. 2-phenyl-1,3-propanediol monocarbamate:NAD+ oxidoreductase (rxn11834_c0), EC 1.1.1.1
   NAD + 2-Phenyl-1,3-propanediol monocarbamate ⇌ H+ + NADH + 3-Carbamoyl-2-phenylpropionaldehyde  (cytosol)
   Genes: CP102279_1_1217 or CP102279_1_1514 or CP102279_1_366

26. 4-hydroxy-5-phenyltetrahydro-1,3-oxazin-2-one:NAD+ oxidoreductase (rxn11838_c0), EC 1.1.1.1
   NAD + 4-Hydroxy-5-phenyltetrahydro-1,3-oxazin-2-one ⇌ H+ + NADH + 5-Phenyl-1,3-oxazinane-2,4-dione  (cytosol)
   Genes: CP102279_1_1217 or CP102279_1_1514 or CP102279_1_366

27. trans-3-Chloro-2-propene-1-ol:NAD+ oxidoreductase (rxn14054_c0), EC 1.1.1.1
   NAD + trans-3-Chloro-2-propene-1-ol ⇌ H+ + NADH + 3-Chloroallyl aldehyde  (cytosol)
   Genes: CP102279_1_1217 or CP102279_1_1514 or CP102279_1_366

28. cis-3-Chloro-2-propene-1-ol:NAD+ oxidoreductase (rxn14089_c0), EC 1.1.1.1
   NAD + cis-3-Chloro-2-propene-1-ol ⇌ H+ + NADH + cis-3-Chloroallyl aldehyde  (cytosol)
   Genes: CP102279_1_1217 or CP102279_1_1514 or CP102279_1_366